Path2Models BMID000000141950: genome-scale metabolic model of Campylobacter jejuni (strain RM1221)
Generated automatically from KEGG and MetaCyc with the SuBliMinaL Toolbox for the Path2Models project (PMID 24180668). The file also holds 1224 placeholder transport steps without genes, one for each metabolite, which are not listed.

The model has 1203 reactions, 2388 metabolites and 877 genes. Metabolites by compartment: intracellular 1178, extracellular 1177, biomass 33.
The model assigns no subsystems; reactions are grouped by the KEGG pathway of their KEGG reaction, so a group may be only a fragment of its pathway. Arrows are two-way because the pipeline did not curate directions.

Subsystems (reactions, genes):
- Reactions with no subsystem: 427, 254
- Purine metabolism: 70, 73
- Pyrimidine metabolism: 50, 54
- Fatty acid biosynthesis: 43, 12
- Pyruvate metabolism: 36, 46
- Arginine and proline metabolism: 34, 34
- Amino sugar and nucleotide sugar metabolism: 31, 32
- Phenylalanine, tyrosine and tryptophan biosynthesis: 29, 34
- Cysteine and methionine metabolism: 28, 28
- Aminoacyl-tRNA biosynthesis: 26, 51
- Glycolysis / Gluconeogenesis: 25, 36
- Methane metabolism: 24, 35
- Citrate cycle (TCA cycle): 24, 30
- Carbon fixation pathways in prokaryotes: 24, 46
- Valine, leucine and isoleucine biosynthesis: 24, 21
- Alanine, aspartate and glutamate metabolism: 23, 37
- One carbon pool by folate: 21, 17
- Lipopolysaccharide biosynthesis: 21, 29
- Folate biosynthesis: 21, 19
- Porphyrin and chlorophyll metabolism: 21, 25
- Glycine, serine and threonine metabolism: 20, 32
- Glycerophospholipid metabolism: 20, 27
- Pantothenate and CoA biosynthesis: 20, 26
- Carbon fixation in photosynthetic organisms: 19, 25
- Biotin metabolism: 19, 17
- Glyoxylate and dicarboxylate metabolism: 18, 26
- Nitrogen metabolism: 18, 18
- Nicotinate and nicotinamide metabolism: 17, 12
- Pentose phosphate pathway: 15, 19
- Lysine biosynthesis: 15, 24
- Peptidoglycan biosynthesis: 15, 19
- Terpenoid backbone biosynthesis: 15, 18
- Ubiquinone and other terpenoid-quinone biosynthesis: 12, 9
- Thiamine metabolism: 12, 15
- Fructose and mannose metabolism: 11, 12
- Histidine metabolism: 11, 21
- Propanoate metabolism: 10, 12
- Riboflavin metabolism: 10, 12
- Selenocompound metabolism: 9, 13
- Sulfur metabolism: 8, 8
- Tyrosine metabolism: 8, 5
- Vitamin B6 metabolism: 8, 9
- Valine, leucine and isoleucine degradation: 7, 6
- Biosynthesis of unsaturated fatty acids: 6, 6
- Butanoate metabolism: 6, 12
- Phenylalanine metabolism: 6, 6
- D-Glutamine and D-glutamate metabolism: 6, 14
- Benzoate degradation: 6, 3
- Inositol phosphate metabolism: 5, 4
- Cyanoamino acid metabolism: 5, 5
- C5-Branched dibasic acid metabolism: 5, 9
- Tropane, piperidine and pyridine alkaloid biosynthesis: 5, 5
- Glutathione metabolism: 5, 5
- Polycyclic aromatic hydrocarbon degradation: 5, 2
- Starch and sucrose metabolism: 4, 5
- Galactose metabolism: 4, 5
- Lysine degradation: 4, 5
- Glycerolipid metabolism: 4, 8
- Ether lipid metabolism: 4, 1
- Styrene degradation: 4, 2
- Pentose and glucuronate interconversions: 3, 4
- Glucosinolate biosynthesis: 3, 2
- Tryptophan metabolism: 3, 2
- Taurine and hypotaurine metabolism: 3, 7
- Streptomycin biosynthesis: 3, 3
- Novobiocin biosynthesis: 2, 5
- Isoquinoline alkaloid biosynthesis: 2, 3
- beta-Alanine metabolism: 2, 4
- D-Alanine metabolism: 2, 4
- alpha-Linolenic acid metabolism: 2, 1
- Xylene degradation: 2, 1
- Dioxin degradation: 2, 1
- Chlorocyclohexane and chlorobenzene degradation: 2, 1
- DDT degradation: 2, 1
- Monoterpenoid biosynthesis: 2, 0
- Benzoxazinoid biosynthesis: 1, 3
- Tetracycline biosynthesis: 1, 4
- Aflatoxin biosynthesis: 1, 4
- Fatty acid elongation: 1, 1
- Linoleic acid metabolism: 1, 1
- Arachidonic acid metabolism: 1, 1
- Zeatin biosynthesis: 1, 1
- N-Glycan biosynthesis: 1, 1
- Various types of N-glycan biosynthesis: 1, 1
- Penicillin and cephalosporin biosynthesis: 1, 1
- Biosynthesis of ansamycins: 1, 1
- Fluorobenzoate degradation: 1, 1
- Phosphonate and phosphinate metabolism: 1, 1
- Chloroalkane and chloroalkene degradation: 1, 1
- Aminobenzoate degradation: 1, 1
- Atrazine degradation: 1, 1
- Ascorbate and aldarate metabolism: 1, 0
- Primary bile acid biosynthesis: 1, 0

Biomass reaction BIOMASS_REACTION: glycine + L-tyrosine zwitterion + L-aspartate(1-) + L-lysinium(1+) + L-threonine zwitterion + L-isoleucine zwitterion + L-leucine zwitterion + L-valine zwitterion + L-argininium(1+) + L-asparagine zwitterion + glutamate(1-) + L-glutamine zwitterion + L-proline + L-histidine zwitterion + L-alanine zwitterion + L-serine + L-cysteine zwitterion + L-methionine zwitterion + L-phenylalanine + L-tryptophan zwitterion + AMP + GMP(3-) + CMP + UMP(2-) + dAMP + dGMP(2-) + dCMP(2-) + dTMP + glycogen + ATP => ADP + phosphate + biomass